Arginine and proline metabolism in Thermaerobacter marianensis DSM 12885
Subsystem of KBase model GCF_000184705.1, a genome-scale metabolic model of Thermaerobacter marianensis DSM 12885. It holds 20 reactions and 17 genes.
The model file names no subsystems; reactions are grouped by the subsystem or pathway that their identifiers have in BiGG, VMH, KEGG or MetaCyc, so a group may be only a fragment of its pathway.

reaction | equation | compartment | EC | gene rule | PMID
L-glutamate 5-semialdehyde dehydratase (spontaneous) | L-Glutamate5-semialdehyde → H2O + H+ + 1-Pyrroline-5-carboxylate | cytosol | - | - | -
Proline dehydrogenase | FAD + L-Proline ⇌ FADH2 + 1-Pyrroline-5-carboxylate | cytosol | 1.5.99.8 | TMAR_RS03035 | -
L-Proline:NADP+ 5-oxidoreductase | NADP + L-Proline ⇌ NADPH + 2 H+ + 1-Pyrroline-5-carboxylate | cytosol | 1.5.1.2 | TMAR_RS07320 | -
L-Proline:NAD+ 5-oxidoreductase | NAD + L-Proline ⇌ NADH + 2 H+ + 1-Pyrroline-5-carboxylate | cytosol | 1.5.1.2 | TMAR_RS07320 | -
N2-Acetyl-L-ornithine:2-oxoglutarate aminotransferase | 2-Oxoglutarate + N-Acetylornithine ⇌ L-Glutamate + 2-Acetamido-5-oxopentanoate | cytosol | 2.6.1.11 | TMAR_RS10570 and TMAR_RS02775 | -
Acetyl-CoA:L-glutamate N-acetyltransferase | Acetyl-CoA + L-Glutamate → CoA + H+ + N-Acetyl-L-glutamate | cytosol | 2.3.1.1 | TMAR_RS02765 | -
N2-Acetyl-L-ornithine:L-glutamate N-acetyltransferase | L-Glutamate + N-Acetylornithine ⇌ Ornithine + N-Acetyl-L-glutamate | cytosol | 2.3.1.35 | TMAR_RS02765 | -
L-ornithine ammonia-lyase (cyclizing; L-proline-forming) | Ornithine → NH3 + L-Proline | cytosol | 4.3.1.12 | TMAR_RS03090 | -
N2-Acetyl-L-ornithine amidohydrolase | H2O + N-Acetylornithine ⇌ Acetate + Ornithine | cytosol | 3.5.1.14, 3.5.1.16 | TMAR_RS06930 | -
Carbamoyl-phosphate:L-ornithine carbamoyltransferase | Ornithine + Carbamoylphosphate → Phosphate + H+ + Citrulline | cytosol | 2.1.3.3 | TMAR_RS02780 | -
L-ornithine carboxy-lyase (putrescine-forming) | Ornithine + H+ → CO2 + Putrescine | cytosol | 4.1.1.17 | - | -
ATP:N-acetyl-L-glutamate 5-phosphotransferase | ATP + N-Acetyl-L-glutamate ⇌ ADP + n-acetylglutamyl-phosphate | cytosol | 2.7.2.8 | TMAR_RS02770 | -
N-acetyl-L-glutamate-5-semialdehyde:NADP+ 5-oxidoreductase (phosphrylating) | NADPH + H+ + n-acetylglutamyl-phosphate → NADP + Phosphate + 2-Acetamido-5-oxopentanoate | cytosol | 1.2.1.38 | TMAR_RS02760 | -
L-Arginine amidinohydrolase | H2O + L-Arginine → Ornithine + Urea | cytosol | 3.5.3.1 | TMAR_RS10250 | -
trans-4-Hydroxy-L-proline:(acceptor) oxidoreductase | FAD + trans-4-Hydroxy-L-proline ⇌ FADH2 + 3-Hydroxy-L-1-pyrroline-5-carboxylate | cytosol | 1.5.-.- | TMAR_RS03035 | -
Agmatine amidinohydrolase | H2O + Agmatine → Urea + Putrescine | cytosol | 3.5.3.11 | TMAR_RS11730 | -
4-Aminobutyraldehyde:NAD+ oxidoreductase | H2O + NADP + 4-Aminobutanal → NADPH + 2 H+ + GABA | cytosol | 1.2.1.3 | TMAR_RS09055 and TMAR_RS07695 | -
4-aminobutanal:NAD+ 1-oxidoreductase | H2O + NAD + 4-Aminobutanal → NADH + 2 H+ + GABA | cytosol | 1.2.1.-, 1.2.1.19, 1.2.1.3 | TMAR_RS09055 and TMAR_RS07695 | -
L-Glutamate 5-semialdehyde:NAD+ oxidoreductase | H2O + NAD + L-Glutamate5-semialdehyde → NADH + L-Glutamate + 2 H+ | cytosol | 1.2.1.88, 1.5.1.12 | TMAR_RS11240 | -
Urea-1-carboxylate amidohydrolase | H2O + 3 H+ + Allophanate → 2 CO2 + 2 NH3 | cytosol | 3.5.1.54 | TMAR_RS06785 and TMAR_RS06790 | -

Genes: TMAR_RS02765, TMAR_RS03090, TMAR_RS03035, TMAR_RS10570, TMAR_RS02775, TMAR_RS02770, TMAR_RS10250, TMAR_RS07320, TMAR_RS06930, TMAR_RS11730, TMAR_RS09055, TMAR_RS07695, TMAR_RS02760, TMAR_RS11240, TMAR_RS06785, TMAR_RS06790, TMAR_RS02780